Pathway: Pyrimidine metabolism - Agarivorans sp. QJM3NY_29
KEGG pathway agaq00240
Organism: Agarivorans sp. QJM3NY_29 (Prokaryotes > Bacteria > other Gammaproteobacteria > Agarivorans)
Projected from a reference pathway through KEGG orthologs, so not all of it need apply to this organism.
Only part of this genome's gene assignments is listed here.
Class: Metabolism > Nucleotide metabolism

Reactions:
* L-Glutamine => Carbamoyl phosphate. 2 ATP + L-Glutamine + HCO3- + H2O <=> 2 ADP + Orthophosphate + L-Glutamate + Carbamoyl phosphate (R00575, EC 6.3.5.5). Catalysed by carbamoyl-phosphate synthase large subunit: carB (ACRRS0_14100); carbamoyl-phosphate synthase small subunit: carA (ACRRS0_14095).
* UDP => dUDP. dUDP + Thioredoxin disulfide + H2O <=> Thioredoxin + UDP (R02018, EC 1.17.4.1). Catalysed by ribonucleoside-diphosphate reductase alpha chain: nrdA (ACRRS0_21855).
* dUTP => dUMP. dUTP + H2O <=> dUMP + Diphosphate (R02100, EC 3.6.1.23). Catalysed by dUTP diphosphatase: dut (ACRRS0_07995).
* UMP <=> UDP. ATP + UMP <=> ADP + UDP (R00158, EC 2.7.4.22). Catalysed by uridylate kinase: pyrH (ACRRS0_23055).
* Uracil => UMP. UMP + Diphosphate <=> Uracil + 5-Phospho-alpha-D-ribose 1-diphosphate (R00966, EC 2.4.2.9). Catalysed by uracil phosphoribosyltransferase: upp (ACRRS0_14310).
* Uridine <=> Uracil. Uridine + Orthophosphate <=> Uracil + alpha-D-Ribose 1-phosphate (R01876, EC 2.4.2.3). Catalysed by uridine phosphorylase: udp (ACRRS0_10445).
* Deoxyuridine <=> Uracil. Deoxyuridine + Orthophosphate <=> Uracil + 2-Deoxy-D-ribose 1-phosphate (R02484, EC 2.4.2.3). Catalysed by uridine phosphorylase: udp.
* CDP => dCDP. dCDP + Thioredoxin disulfide + H2O <=> Thioredoxin + CDP (R02024, EC 1.17.4.1). Catalysed by ribonucleoside-diphosphate reductase alpha chain: nrdA.
